One subsystem of ecoli_k12-draft (kshitijtandon/fisabio-gapseq-workshop), a genome-scale metabolic model of an organism or community that the file does not name: 10 reactions and 6 genes.

1. acetaldehyde:NAD+ oxidoreductase (CoA-acetylating), EC 1.2.1.10
   NAD + CoA + Acetaldehyde ⇌ H+ + NADH + Acetyl-CoA  (cytosol)
   Genes: NP_414885.1 or NP_416950.1
   KEGG R00228; MetaNetX MNXR95210

2. 4-hydroxy-2-oxopentanoate pyruvate-lyase (acetaldehyde-forming), EC 4.1.3.39
   Pyruvate + Acetaldehyde ⇌ 4-Hydroxy-2-oxovalerate  (cytosol)
   Genes: NP_414886.1 or NP_416748.1
   KEGG R00750; MetaNetX MNXR100679

3. butanal:NAD+ oxidoreductase (CoA-acylating), EC 1.2.1.57
   NAD + CoA + Butanal ⇌ H+ + NADH + Butyryl-CoA  (cytosol)
   Genes: NP_414885.1 or NP_415757.1 or NP_416950.1
   KEGG R01172; MetaNetX MNXR96320

4. 2-oxopent-4-enoate hydratase, EC 4.2.1.80
   H2O + Oxopent-4-enoate → 4-Hydroxy-2-oxovalerate  (cytosol)
   Genes: NP_414884.2
   KEGG R02601; MetaNetX MNXR102198

5. 4-Carboxy-4-hydroxy-2-oxoadipate hydro-lyase, EC 4.2.1.80
   4-Carboxy-4-hydroxy-2-oxoadipate ⇌ H2O + 4-Carboxy-2-oxo-3-hexenedioate  (cytosol)
   Genes: NP_414884.2
   MetaNetX MNXR109111

6. rxn03609, EC 4.2.1.80
   H2O + 2-Oxohex-trans-4-enoate ⇌ 4-Hydroxy-2-oxohexanoate  (cytosol)
   Genes: NP_414884.2
   KEGG R09960; MetaNetX MNXR102199

7. 4-hydroxy-2-oxopentanoate aldolase(p-xylene), EC 4.1.3.39
   Pyruvate + Propanal ⇌ 4-Hydroxy-2-oxohexanoate  (cytosol)
   Genes: NP_414886.1 or NP_416748.1
   KEGG R05298; MetaNetX MNXR100680

8. 4-Hydroxy-2-oxohexanoate hydro-lyase, EC 4.2.1.80
   H2O + 2-Hydroxy-cis-hex-2,4-dienoate → 4-Hydroxy-2-oxohexanoate  (cytosol)
   Genes: NP_414884.2
   KEGG R09960; MetaNetX MNXR102199

9. 4-oxalmesaconate hydratase, EC 4.2.1.80
   H2O + 4-Carboxy-2-hydroxyhexa-2,4-dienedioate ⇌ 4-oxalcitromalate  (cytosol)
   Genes: NP_414884.2

10. 2-keto-4-pentenoate (vinylpyruvate)hydratase, EC 4.2.1.80
   H2O + 2-keto-4-pentenoate → 4-Hydroxy-2-oxovalerate  (cytosol)
   Genes: NP_414884.2

Genes: NP_414885.1, NP_416950.1, NP_414886.1, NP_416748.1, NP_415757.1, NP_414884.2

Subsystem: 2-hydroxypenta-2,4-dienoate degradation